Biosynthesis of cofactors - Desulfuromonas sp. AOP6 (part 2 of 2)
KEGG pathway dep01240
Organism: Desulfuromonas sp. AOP6 (Prokaryotes > Bacteria > Thermodesulfobacteriota > Desulfuromonas)
Derived from the reference map by orthology, which does not show that the pathway is active here.

## Thiamine biosynthesis, prokaryotes, AIR (+ DXP/tyrosine) => TMP/TPP (module M00127, partly present)
(5) 2-[(2R,5Z)-2-Carboxy-4-methylthiazol-5(2H)-ylidene]ethyl phosphate => 2-(2-Carboxy-4-methylthiazol-5-yl)ethyl phosphate. Reaction R09977. No gene is listed for this step.
(6) New starting compound: Aminoimidazole ribotide => 4-Amino-2-methyl-5-(phosphooxymethyl)pyrimidine. Aminoimidazole ribotide + S-Adenosyl-L-methionine <=> 4-Amino-2-methyl-5-(phosphooxymethyl)pyrimidine + 5'-Deoxyadenosine + L-Methionine + Formate + CO (R03472, EC 4.1.99.17). Catalysed by phosphomethylpyrimidine synthase: thiC-1 (AOP6_2350).
(7) 4-Amino-2-methyl-5-(phosphooxymethyl)pyrimidine => 4-Amino-5-hydroxymethyl-2-methylpyrimidine diphosphate. ATP + 4-Amino-2-methyl-5-(phosphooxymethyl)pyrimidine <=> ADP + 4-Amino-5-hydroxymethyl-2-methylpyrimidine diphosphate (R04509, EC 2.7.4.7). Catalysed by hydroxymethylpyrimidine kinase / phosphomethylpyrimidine kinase / thiamine-phosphate diphosphorylase: thiDE (AOP6_2349).
(8) 4-Amino-5-hydroxymethyl-2-methylpyrimidine diphosphate + 2-(2-Carboxy-4-methylthiazol-5-yl)ethyl phosphate => Thiamin monophosphate. 4-Amino-5-hydroxymethyl-2-methylpyrimidine diphosphate + 2-(2-Carboxy-4-methylthiazol-5-yl)ethyl phosphate <=> Thiamin monophosphate + Diphosphate + CO2 (R10712, EC 2.5.1.3). Catalysed by thiamine-phosphate pyrophosphorylase: thiE (AOP6_0732); hydroxymethylpyrimidine kinase / phosphomethylpyrimidine kinase / thiamine-phosphate diphosphorylase: thiDE.
(9) Thiamin monophosphate => Thiamin diphosphate. ATP + Thiamin monophosphate <=> ADP + Thiamin diphosphate (R00617, EC 2.7.4.16). Catalysed by thiamine-monophosphate kinase: thiL (AOP6_2832).

## De novo pyrimidine biosynthesis, glutamine (+ PRPP) => UMP (module M00051, partly present)
(1) L-Glutamine => Carbamoyl phosphate. 2 ATP + L-Glutamine + HCO3- + H2O <=> 2 ADP + Orthophosphate + L-Glutamate + Carbamoyl phosphate (R00575, EC 6.3.5.5). Catalysed by carbamoyl-phosphate synthase large subunit: AOP6_0264, carB (AOP6_1541); carbamoyl-phosphate synthase small subunit: carA (AOP6_1540).
(2) Carbamoyl phosphate => N-Carbamoyl-L-aspartate. Carbamoyl phosphate + L-Aspartate <=> Orthophosphate + N-Carbamoyl-L-aspartate (R01397, EC 2.1.3.2). Catalysed by aspartate carbamoyltransferase catalytic subunit: pyrB (AOP6_1538).
(3) N-Carbamoyl-L-aspartate => (S)-Dihydroorotate. (S)-Dihydroorotate + H2O <=> N-Carbamoyl-L-aspartate (R01993, EC 3.5.2.3). Catalysed by dihydroorotase: pyrC (AOP6_1539).
(4) (S)-Dihydroorotate => Orotate. (S)-Dihydroorotate + NAD+ <=> Orotate + H+ + NADH (R01869, EC 1.3.1.14). Catalysed by dihydroorotate dehydrogenase electron transfer subunit: pyrK (AOP6_1845); dihydroorotate dehydrogenase (NAD+) catalytic subunit: pyrD (AOP6_1844).
(5) Orotate + 5-Phospho-alpha-D-ribose 1-diphosphate => Orotidine 5'-phosphate. Orotidine 5'-phosphate + Diphosphate <=> Orotate + 5-Phospho-alpha-D-ribose 1-diphosphate (R01870, EC 2.4.2.10). Catalysed by orotate phosphoribosyltransferase: pyrE (AOP6_1326).
(6) Orotidine 5'-phosphate => UMP. Orotidine 5'-phosphate <=> UMP + CO2 (R00965, EC 4.1.1.23). Catalysed by orotidine-5'-phosphate decarboxylase: pyrF (AOP6_2268).

## Cobalamin biosynthesis, aerobic, uroporphyrinogen III => precorrin 2 => cobyrinate a,c-diamide (module M00925, partly present)
(1) Uroporphyrinogen III => Precorrin 2. 2 S-Adenosyl-L-methionine + Uroporphyrinogen III <=> 2 S-Adenosyl-L-homocysteine + Precorrin 2 (R03194, EC 2.1.1.107). Catalysed by uroporphyrin-III C-methyltransferase: AOP6_0815; uroporphyrinogen III methyltransferase / synthase: hemD.
(2) Precorrin 2 => Precorrin 3A. Reaction R03948. No gene is listed for this step.
(3) Precorrin 3A => Precorrin 3B. Reaction R05217. No gene is listed for this step.
(4) Precorrin 3B => Precorrin 4. S-Adenosyl-L-methionine + Precorrin 3B <=> S-Adenosyl-L-homocysteine + Precorrin 4 (R05180, EC 2.1.1.131). Catalysed by precorrin-3B C17-methyltransferase / cobalt-factor III methyltransferase: AOP6_0813.
(5) Precorrin 4 => Precorrin 5. S-Adenosyl-L-methionine + Precorrin 4 <=> S-Adenosyl-L-homocysteine + Precorrin 5 (R05181, EC 2.1.1.133). Catalysed by precorrin-4/cobalt-precorrin-4 C11-methyltransferase: AOP6_0811.
(6) Precorrin 5 => Precorrin 6X. Reaction R05219. No gene is listed for this step.
(7) Precorrin 6X => Precorrin 6Y. Reaction R05150. No gene is listed for this step.
(8) Precorrin 6Y => Precorrin 8X. 2 S-Adenosyl-L-methionine + Precorrin 6Y <=> 2 S-Adenosyl-L-homocysteine + Precorrin 8X + CO2 (R05149, EC 2.1.1.132). Catalysed by precorrin-6B C5,15-methyltransferase / cobalt-precorrin-6B C5,C15-methyltransferase: cbiET (AOP6_2485).
(9) Precorrin 8X <=> Hydrogenobyrinate (R05177, EC 5.4.99.61). Catalysed by precorrin-8X/cobalt-precorrin-8 methylmutase: cbiC (AOP6_0804).
(10) Hydrogenobyrinate => Hydrogenobyrinate a,c diamide. Hydrogenobyrinate + 2 L-Glutamine + 2 ATP + 2 H2O <=> Hydrogenobyrinate a,c diamide + 2 Orthophosphate + 2 L-Glutamate + 2 ADP (R05224, EC 6.3.5.9). Catalysed by cobyrinic acid a,c-diamide synthase: cbiA (AOP6_0803).
(11) Hydrogenobyrinate a,c diamide => Cob(II)yrinate a,c diamide. Reaction R05227. No gene is listed for this step.

## Pantothenate biosynthesis, valine/L-aspartate => pantothenate (module M00119, partly present)
(1) L-Valine <=> 3-Methyl-2-oxobutanoic acid. L-Valine + 2-Oxoglutarate <=> 3-Methyl-2-oxobutanoic acid + L-Glutamate (R01214, EC 2.6.1.42). Catalysed by branched-chain amino acid aminotransferase: ilvE_2 (AOP6_2781).
(2) 3-Methyl-2-oxobutanoic acid => 2-Dehydropantoate. 5,10-Methylenetetrahydrofolate + 3-Methyl-2-oxobutanoic acid + H2O <=> Tetrahydrofolate + 2-Dehydropantoate (R01226, EC 2.1.2.11). Catalysed by 3-methyl-2-oxobutanoate hydroxymethyltransferase: panB (AOP6_1467).
(3) 2-Dehydropantoate => (R)-Pantoate. (R)-Pantoate + NADP+ <=> 2-Dehydropantoate + NADPH + H+ (R02472, EC 1.1.1.169). Catalysed by 2-dehydropantoate 2-reductase: panE (AOP6_0092).
(4) New starting compound: L-Aspartate => beta-Alanine. Reaction R00489. No gene is listed for this step.
(5) (R)-Pantoate + beta-Alanine => Pantothenate. ATP + (R)-Pantoate + beta-Alanine <=> AMP + Diphosphate + Pantothenate (R02473, EC 6.3.2.1). Catalysed by pantoate--beta-alanine ligase: panC (AOP6_1468).

## C1-unit interconversion, prokaryotes (module M00140, partly present)
(1) Tetrahydrofolate => 5,10-Methylenetetrahydrofolate. 5,10-Methylenetetrahydrofolate + Glycine + H2O <=> Tetrahydrofolate + L-Serine (R00945, EC 2.1.2.1). Catalysed by glycine hydroxymethyltransferase: glyA (AOP6_1598).
(2) 5,10-Methylenetetrahydrofolate <=> 5,10-Methenyltetrahydrofolate. 5,10-Methylenetetrahydrofolate + NADP+ <=> 5,10-Methenyltetrahydrofolate + NADPH (R01220, EC 1.5.1.5). Catalysed by methylenetetrahydrofolate dehydrogenase (NADP+) / methenyltetrahydrofolate cyclohydrolase: folD2 (AOP6_0747).
(3) 5,10-Methenyltetrahydrofolate <=> 10-Formyltetrahydrofolate. 5,10-Methenyltetrahydrofolate + H2O <=> 10-Formyltetrahydrofolate + H+ (R01655, EC 3.5.4.9). Catalysed by methylenetetrahydrofolate dehydrogenase (NADP+) / methenyltetrahydrofolate cyclohydrolase: folD2.
(4) 10-Formyltetrahydrofolate => Tetrahydrofolate. Reaction R00943. No gene is listed for this step.

## Biotin biosynthesis, pimeloyl-ACP/CoA => biotin (module M00123, partly present)
(1) Pimeloyl-[acyl-carrier protein] => 8-Amino-7-oxononanoate. Reaction R10124. No gene is listed for this step.
(2) New starting compound: Pimeloyl-CoA => 8-Amino-7-oxononanoate. Reaction R03210. No gene is listed for this step.
(3) 8-Amino-7-oxononanoate => 7,8-Diaminononanoate. S-Adenosyl-L-methionine + 8-Amino-7-oxononanoate <=> S-Adenosyl-4-methylthio-2-oxobutanoate + 7,8-Diaminononanoate (R03231, EC 2.6.1.62). Catalysed by adenosylmethionine---8-amino-7-oxononanoate aminotransferase: bioA (AOP6_1564).
(4) 7,8-Diaminononanoate => Dethiobiotin. ATP + 7,8-Diaminononanoate + CO2 <=> ADP + Orthophosphate + Dethiobiotin (R03182, EC 6.3.3.3). Catalysed by dethiobiotin synthetase: bioD (AOP6_1563).
(5) Dethiobiotin => Biotin. Dethiobiotin + Sulfur donor + 2 S-Adenosyl-L-methionine + 2 e- + 2 H+ <=> Biotin + 2 L-Methionine + 2 5'-Deoxyadenosine (R01078, EC 2.8.1.6). Catalysed by biotin synthase: bioB (AOP6_1562).

## Further reactions
* Cobalt-factor III => Cobalt-precorrin 4. S-Adenosyl-L-methionine + Cobalt-factor III + Reduced acceptor <=> S-Adenosyl-L-homocysteine + Cobalt-precorrin 4 + Acceptor (R11580, EC 2.1.1.272). Catalysed by precorrin-3B C17-methyltransferase / cobalt-factor III methyltransferase: AOP6_0813.
* Cobalt-precorrin 4 => Cobalt-precorrin 5A. Cobalt-precorrin 4 + S-Adenosyl-L-methionine <=> Cobalt-precorrin 5A + S-Adenosyl-L-homocysteine (R05810, EC 2.1.1.271). Catalysed by precorrin-4/cobalt-precorrin-4 C11-methyltransferase: AOP6_0811.
* Cobalt-precorrin 5B => Cobalt-precorrin 6. Cobalt-precorrin 5B + S-Adenosyl-L-methionine <=> Cobalt-precorrin 6 + S-Adenosyl-L-homocysteine (R07773, EC 2.1.1.195). Catalysed by cobalt-precorrin-5B (C1)-methyltransferase: cbiD (AOP6_0808).
* Cobalt-dihydro-precorrin 6 => Cobalt-precorrin 7. Cobalt-dihydro-precorrin 6 + S-Adenosyl-L-methionine <=> Cobalt-precorrin 7 + S-Adenosyl-L-homocysteine + CO2 (R07774, EC 2.1.1.196). Catalysed by precorrin-6B C5,15-methyltransferase / cobalt-precorrin-6B C5,C15-methyltransferase: cbiET.
* Cobalt-precorrin 7 => Cobalt-precorrin 8. Cobalt-precorrin 7 + S-Adenosyl-L-methionine <=> Cobalt-precorrin 8 + S-Adenosyl-L-homocysteine (R07775, EC 2.1.1.289). Catalysed by precorrin-6B C5,15-methyltransferase / cobalt-precorrin-6B C5,C15-methyltransferase: cbiET.
* Cobalt-precorrin 8 <=> Cobyrinate (R05814, EC 5.4.99.60). Catalysed by precorrin-8X/cobalt-precorrin-8 methylmutase: cbiC.
* Cobyrinate => Cob(II)yrinate a,c diamide. Cobyrinate + 2 L-Glutamine + 2 ATP + 2 H2O <=> Cob(II)yrinate a,c diamide + 2 L-Glutamate + 2 ADP + 2 Orthophosphate (R05815, EC 6.3.5.11). Catalysed by cobyrinic acid a,c-diamide synthase: cbiA.
* 1,4-Dihydroxy-2-naphthoyl-CoA => 1,4-Dihydroxy-2-naphthoate. 1,4-Dihydroxy-2-naphthoyl-CoA + H2O <=> 1,4-Dihydroxy-2-naphthoate + CoA (R07262, EC 3.1.2.28). Catalysed by 1,4-dihydroxy-2-naphthoyl-CoA hydrolase: menI (AOP6_2481).
* Demethylmenaquinol => Menaquinol. Demethylmenaquinol + S-Adenosyl-L-methionine <=> Menaquinol + S-Adenosyl-L-homocysteine (R09736, EC 2.1.1.163). Catalysed by demethylmenaquinone methyltransferase / 2-methoxy-6-polyprenyl-1,4-benzoquinol methylase: ubiE (AOP6_0948).
* 4-Hydroxybenzoate + all-trans-Polyprenyl diphosphate => 4-Hydroxy-3-polyprenylbenzoate. all-trans-Polyprenyl diphosphate + 4-Hydroxybenzoate <=> 4-Hydroxy-3-polyprenylbenzoate + Diphosphate (R05000, EC 2.5.1.39). Catalysed by 4-hydroxybenzoate polyprenyltransferase: AOP6_0160.
* 4-Hydroxy-3-polyprenylbenzoate => 2-Polyprenylphenol. 2-Polyprenylphenol + CO2 <=> 4-Hydroxy-3-polyprenylbenzoate (R04985, EC 4.1.1.98). Catalysed by 4-hydroxy-3-polyprenylbenzoate decarboxylase: AOP6_0101; flavin prenyltransferase: ubiX (AOP6_0161).
* 2-Methoxy-6-all-trans-polyprenyl-1,4-benzoquinol => 5-Methoxy-2-methyl-3-(all-trans-polyprenyl)benzene-1,4-diol. S-Adenosyl-L-methionine + 2-Methoxy-6-all-trans-polyprenyl-1,4-benzoquinol <=> S-Adenosyl-L-homocysteine + 5-Methoxy-2-methyl-3-(all-trans-polyprenyl)benzene-1,4-diol (R09737, EC 2.1.1.201). Catalysed by demethylmenaquinone methyltransferase / 2-methoxy-6-polyprenyl-1,4-benzoquinol methylase: ubiE.
* 6-(Hydroxymethyl)-7,8-dihydropterin => Dihydropteroate. 6-(Hydroxymethyl)-7,8-dihydropterin + 4-Aminobenzoate <=> Dihydropteroate + H2O (R03066, EC 2.5.1.15). Catalysed by dihydropteroate synthase: AOP6_2202.
* 6-Hydroxymethyl-7,8-dihydropterin diphosphate => Dihydropteroate. 6-Hydroxymethyl-7,8-dihydropterin diphosphate + 4-Aminobenzoate <=> Diphosphate + Dihydropteroate (R03067, EC 2.5.1.15). Catalysed by dihydropteroate synthase: AOP6_2202.
* Dihydropteroate => Dihydrofolate. ATP + Dihydropteroate + L-Glutamate <=> ADP + Orthophosphate + Dihydrofolate (R02237, EC 6.3.2.12, 6.3.2.17). Catalysed by dihydrofolate synthase / folylpolyglutamate synthase: folC (AOP6_2211).
* UDP-glucose => UDP-glucuronate. UDP-glucose + H2O + 2 NAD+ <=> UDP-glucuronate + 2 NADH + 2 H+ (R00286, EC 1.1.1.22). Catalysed by UDPglucose 6-dehydrogenase: AOP6_1859.
* O-Phospho-4-hydroxy-L-threonine => 2-Amino-3-oxo-4-phosphonooxybutyrate. O-Phospho-4-hydroxy-L-threonine + NAD+ <=> 2-Amino-3-oxo-4-phosphonooxybutyrate + NADH + H+ (R05681, EC 1.1.1.262). Catalysed by 4-hydroxythreonine-4-phosphate dehydrogenase: pdxA (AOP6_2973).
* 2-Amino-3-oxo-4-phosphonooxybutyrate => 3-Amino-2-oxopropyl phosphate. 2-Amino-3-oxo-4-phosphonooxybutyrate <=> 3-Amino-2-oxopropyl phosphate + CO2 (R07406, EC 1.1.1.262). Catalysed by 4-hydroxythreonine-4-phosphate dehydrogenase: pdxA.
* 3-Amino-2-oxopropyl phosphate => Pyridoxine phosphate. 3-Amino-2-oxopropyl phosphate + 1-Deoxy-D-xylulose 5-phosphate <=> Pyridoxine phosphate + Orthophosphate + 2 H2O (R05838, EC 2.6.99.2). Catalysed by pyridoxine 5-phosphate synthase: pdxJ (AOP6_2198).
* GTP => (8S)-3',8-Cyclo-7,8-dihydroguanosine 5'-triphosphate. GTP + S-Adenosyl-L-methionine + Reduced acceptor <=> (8S)-3',8-Cyclo-7,8-dihydroguanosine 5'-triphosphate + 5'-Deoxyadenosine + L-Methionine + Acceptor (R09394, EC 4.1.99.22). Catalysed by GTP 3',8-cyclase: moaA (AOP6_1125).
* (8S)-3',8-Cyclo-7,8-dihydroguanosine 5'-triphosphate => Precursor Z. (8S)-3',8-Cyclo-7,8-dihydroguanosine 5'-triphosphate + H2O <=> Precursor Z + Diphosphate (R11372, EC 4.6.1.17). Catalysed by cyclic pyranopterin monophosphate synthase: moaC (AOP6_1128).
* Adenylated molybdopterin => Molybdoenzyme molybdenum cofactor. Adenylated molybdopterin + Molybdate <=> Molybdoenzyme molybdenum cofactor + AMP + H2O (R09735, EC 2.10.1.1). Catalysed by molybdopterin molybdotransferase: moeA (AOP6_1124).
* 8-Amino-7-(carboxyamino)nonanoate => Dethiobiotin. 8-Amino-7-(carboxyamino)nonanoate + ATP <=> Dethiobiotin + ADP + Orthophosphate (R12934, EC 6.3.3.3). Catalysed by dethiobiotin synthetase: bioD.
* Fe-coproporphyrin III => Heme. Fe-coproporphyrin III + 2 S-Adenosyl-L-methionine <=> Heme + 2 CO2 + 2 5'-Deoxyadenosine + 2 L-Methionine (R12002, EC 1.3.98.6). Catalysed by AdoMet-dependent heme synthase: AOP6_0642.
* L-Glutamate => gamma-L-Glutamyl-L-cysteine. ATP + L-Glutamate + L-Cysteine <=> ADP + Orthophosphate + gamma-L-Glutamyl-L-cysteine (R00894, EC 6.3.2.2). Catalysed by glutamate---cysteine ligase: AOP6_2884.
* Chorismate => 4-Amino-4-deoxychorismate. Chorismate + L-Glutamine <=> 4-Amino-4-deoxychorismate + L-Glutamate (R01716, EC 2.6.1.85). Catalysed by para-aminobenzoate synthetase / 4-amino-4-deoxychorismate lyase: AOP6_0520.
* 4-Amino-4-deoxychorismate => 4-Aminobenzoate. 4-Amino-4-deoxychorismate <=> 4-Aminobenzoate + Pyruvate (R05553, EC 4.1.3.38). Catalysed by para-aminobenzoate synthetase / 4-amino-4-deoxychorismate lyase: AOP6_0520.
* GTP => 7,8-Dihydroneopterin 3'-triphosphate. GTP + H2O <=> 7,8-Dihydroneopterin 3'-triphosphate + Formate (R00424, EC 3.5.4.16). Catalysed by GTP cyclohydrolase IB: folE2 (AOP6_0015).
* 7,8-Dihydroneopterin 3'-triphosphate => 6-Pyruvoyltetrahydropterin. 7,8-Dihydroneopterin 3'-triphosphate <=> 6-Pyruvoyltetrahydropterin + Triphosphate (R04286, EC 4.2.3.12). Catalysed by 6-pyruvoyltetrahydropterin/6-carboxytetrahydropterin synthase: queD (AOP6_1524).
* 4-Methyl-5-(2-phosphooxyethyl)thiazole + 4-Amino-5-hydroxymethyl-2-methylpyrimidine diphosphate => Thiamin monophosphate. 4-Amino-5-hydroxymethyl-2-methylpyrimidine diphosphate + 4-Methyl-5-(2-phosphooxyethyl)thiazole <=> Diphosphate + Thiamin monophosphate (R03223, EC 2.5.1.3). Catalysed by thiamine-phosphate pyrophosphorylase: thiE; hydroxymethylpyrimidine kinase / phosphomethylpyrimidine kinase / thiamine-phosphate diphosphorylase: thiDE.
* NAD+ => NADP+. ATP + NAD+ <=> ADP + NADP+ (R00104, EC 2.7.1.23). Catalysed by NAD+ kinase: nadK (AOP6_2072).
* Tetrahydrofolate <=> THF-L-glutamate. ATP + Tetrahydrofolate + L-Glutamate <=> ADP + Orthophosphate + THF-L-glutamate (R00942, EC 6.3.2.17). Catalysed by dihydrofolate synthase / folylpolyglutamate synthase: folC.
* UDP-glucuronate <=> UDP-D-galacturonate (R01385, EC 5.1.3.6). Catalysed by UDP-glucuronate 4-epimerase: uge (AOP6_1858).
* 4-Amino-5-hydroxymethyl-2-methylpyrimidine => 4-Amino-2-methyl-5-(phosphooxymethyl)pyrimidine. ATP + 4-Amino-5-hydroxymethyl-2-methylpyrimidine <=> ADP + 4-Amino-2-methyl-5-(phosphooxymethyl)pyrimidine (R03471, EC 2.7.1.49). Catalysed by hydroxymethylpyrimidine kinase / phosphomethylpyrimidine kinase / thiamine-phosphate diphosphorylase: thiDE.
* 5-(2-Hydroxyethyl)-4-methylthiazole => 4-Methyl-5-(2-phosphooxyethyl)thiazole. ATP + 5-(2-Hydroxyethyl)-4-methylthiazole <=> ADP + 4-Methyl-5-(2-phosphooxyethyl)thiazole (R04448, EC 2.7.1.50). Catalysed by hydroxyethylthiazole kinase: thiM (AOP6_0318).
* Enzyme N6-(dihydrolipoyl)lysine <=> Enzyme N6-(lipoyl)lysine. Enzyme N6-(dihydrolipoyl)lysine + NAD+ <=> Enzyme N6-(lipoyl)lysine + NADH + H+ (R07618, EC 1.8.1.4). Catalysed by dihydrolipoyl dehydrogenase: lpdA-1 (AOP6_0405).
* L-Methionine => S-Adenosyl-L-methionine. Orthophosphate + Diphosphate + S-Adenosyl-L-methionine <=> ATP + L-Methionine + H2O (R00177, EC 2.5.1.6). Catalysed by S-adenosylmethionine synthetase: metK (AOP6_1347), metK-2 (AOP6_2608).
* Nicotinate => Nicotinate D-ribonucleotide. Nicotinate D-ribonucleotide + Diphosphate + ADP + Orthophosphate <=> Nicotinate + 5-Phospho-alpha-D-ribose 1-diphosphate + ATP + H2O + H+ (R01724, EC 6.3.4.21). Catalysed by nicotinate phosphoribosyltransferase: AOP6_1037.
* Cob(I)alamin => Cobamide coenzyme. ATP + Cob(I)alamin <=> Triphosphate + Cobamide coenzyme (R01492, EC 2.5.1.17). Catalysed by cob(I)alamin adenosyltransferase: btuR, cobA_1, cobA_2.
* L-Cysteine => [Enzyme]-S-sulfanylcysteine. [Enzyme]-cysteine + L-Cysteine <=> [Enzyme]-S-sulfanylcysteine + L-Alanine (R07460, EC 2.8.1.7). Catalysed by cysteine desulfurase: iscS_1 (AOP6_1451), iscS_2 (AOP6_2794).
* THF-polyglutamate <=> THF-polyglutamate. ATP + THF-polyglutamate(n) + L-Glutamate <=> ADP + Orthophosphate + THF-polyglutamate(n+1) (R04241, EC 6.3.2.17). Catalysed by dihydrofolate synthase / folylpolyglutamate synthase: folC.

## Other genes on the map
* AOP6_2728: 2-amino-4-hydroxy-6-hydroxymethyldihydropteridinediphosphokinase [K00950; EC 2.7.6.3]

## Modules complete in this genome
* Adenine ribonucleotide biosynthesis, IMP => ADP,ATP (M00049)
* Pyrimidine ribonucleotide biosynthesis, UMP => UDP/UTP,CDP/CTP (M00052)
* NAD biosynthesis, aspartate => quinolinate => NAD (M00115)
* Coenzyme A biosynthesis, pantothenate => CoA (M00120)
* Cobalamin biosynthesis, cobyrinate a,c-diamide => cobalamin (M00122)
* Pimeloyl-ACP biosynthesis, BioC-BioH pathway, malonyl-ACP => pimeloyl-ACP (M00572)
* Lipoic acid biosynthesis, plants and bacteria, octanoyl-ACP => dihydrolipoyl-E2/H (M00881)
* Menaquinone biosynthesis, futalosine pathway (M00930)
